Transport reactions in Homo sapiens (part 24 of 27)
Subsystem of ecModel_batch (SysBioChalmers/EnzymeConstrained_humanModels), a genome-scale metabolic model of Homo sapiens. It holds 5462 reactions and 575 genes.

reaction | equation | compartment | EC | gene rule | PMID
XOLEST204tl: Intracellular Transport of Cholesteryl Arachidonate, Cholesterol-Ester (20:4, Delta 5, 8, 11, 14) | Cholesteryl Arachidonate, Cholesterol-Ester (20:4, Delta 5,8,11,14) [cytosol] -> Cholesteryl Arachidonate, Cholesterol-Ester (20:4, Delta 5,8,11,14) [lysosome] | several | - | - | -
XOLEST204tl_REV: Intracellular Transport of Cholesteryl Arachidonate, Cholesterol-Ester (20:4, Delta 5, 8, 11, 14) (reversible) | Cholesteryl Arachidonate, Cholesterol-Ester (20:4, Delta 5,8,11,14) [lysosome] -> Cholesteryl Arachidonate, Cholesterol-Ester (20:4, Delta 5,8,11,14) [cytosol] | several | - | - | -
XOLEST204_HSte_REV: Transport of Cholesteryl Arachidonate, Cholesterol-Ester (20:4, Delta 5, 8, 11, 14) (reversible) | Cholesteryl Arachidonate, Cholesterol-Ester (20:4, Delta 5,8,11,14) [cytosol] -> Cholesteryl Arachidonate, Cholesterol-Ester (20:4, Delta 5,8,11,14) [extracellular] | several | - | - | -
XOLEST226_HSte: Transport of Cholesteryl Docosahexanoate, Cholesterol-Ester (22:6, Delta 4, 7, 10, 13, 16, 19) | Cholesteryl Docosahexanoate, Cholesterol-Ester (22:6, Delta 4,7,10,13,16,19) [extracellular] -> Cholesteryl Docosahexanoate, Cholesterol-Ester (22:6, Delta 4,7,10,13,16,19) [cytosol] | several | - | - | -
XOLEST226tl: Intracellular Transport of Cholesteryl Docosahexanoate, Cholesterol-Ester (22:6, Delta 4, 7, 10, 13, 16, 19) | Cholesteryl Docosahexanoate, Cholesterol-Ester (22:6, Delta 4,7,10,13,16,19) [cytosol] -> Cholesteryl Docosahexanoate, Cholesterol-Ester (22:6, Delta 4,7,10,13,16,19) [lysosome] | several | - | - | -
XOLEST226tl_REV: Intracellular Transport of Cholesteryl Docosahexanoate, Cholesterol-Ester (22:6, Delta 4, 7, 10, 13, 16, 19) (reversible) | Cholesteryl Docosahexanoate, Cholesterol-Ester (22:6, Delta 4,7,10,13,16,19) [lysosome] -> Cholesteryl Docosahexanoate, Cholesterol-Ester (22:6, Delta 4,7,10,13,16,19) [cytosol] | several | - | - | -
XOLEST226_HSte_REV: Transport of Cholesteryl Docosahexanoate, Cholesterol-Ester (22:6, Delta 4, 7, 10, 13, 16, 19) (reversible) | Cholesteryl Docosahexanoate, Cholesterol-Ester (22:6, Delta 4,7,10,13,16,19) [cytosol] -> Cholesteryl Docosahexanoate, Cholesterol-Ester (22:6, Delta 4,7,10,13,16,19) [extracellular] | several | - | - | -
C10CRNtr: Transport of Decanoyl Carnitine | Decanoyl Carnitine [extracellular] -> Decanoyl Carnitine [cytosol] | several | - | - | -
C10CRNtr_REV: Transport of Decanoyl Carnitine (reversible) | Decanoyl Carnitine [cytosol] -> Decanoyl Carnitine [extracellular] | several | - | - | -
DXTRNt: Transport of Phosphorylase-Limit Dextrin | glycogenin G4G4 [cytosol] -> glycogenin G4G4 [extracellular] | several | - | - | -
DXTRNt_REV: Transport of Phosphorylase-Limit Dextrin (reversible) | glycogenin G4G4 [extracellular] -> glycogenin G4G4 [cytosol] | several | - | - | -
THCHOLSTOICATP: Transport of 3Alpha, 7Alpha, 12Alpha-Trihydroxy-5Beta-Cholestanoate, Active Transport | 3alpha,7alpha,12alpha-trihydroxy-5beta-cholestanate [cytosol] + ATP [cytosol] + H2O [cytosol] -> ADP [cytosol] + H+ [cytosol] + Pi [cytosol] + 3alpha,7alpha,12alpha-trihydroxy-5beta-cholestanate [extracellular] | several | - | ABCB11 or ABCC3 or ABCC11 or ENSG00000276582 | -
THCHOLSTOICt_REV: Transport of 3Alpha, 7Alpha, 12Alpha-Trihydroxy-5Beta-Cholestanoate, Sodium Symport (reversible) | Na+ [extracellular] + 3alpha,7alpha,12alpha-trihydroxy-5beta-cholestanate [extracellular] -> 3alpha,7alpha,12alpha-trihydroxy-5beta-cholestanate [cytosol] + Na+ [cytosol] | several | - | SLC10A1 | -
THCHOLSTOICt: Transport of 3Alpha, 7Alpha, 12Alpha-Trihydroxy-5Beta-Cholestanoate, Sodium Symport | 3alpha,7alpha,12alpha-trihydroxy-5beta-cholestanate [cytosol] + Na+ [cytosol] -> Na+ [extracellular] + 3alpha,7alpha,12alpha-trihydroxy-5beta-cholestanate [extracellular] | several | - | SLC10A1 | -
arm_HMR_1619: (arm) | 3alpha,7alpha,12alpha-trihydroxy-5beta-cholestanate -> pmet_HMR_1619 | cytosol | - | SLC27A5 or SLC27A2 | -
HMR_1619No1: (No1) | pmet_HMR_1619 [cytosol] + 0.00017815 prot_Q9Y2P5 [extracellular] -> 3alpha,7alpha,12alpha-trihydroxy-5beta-cholestanate [endoplasmic reticulum] | several | - | SLC27A5 | -
arm_HMR_1619_REV: (reversible) (arm) | 3alpha,7alpha,12alpha-trihydroxy-5beta-cholestanate -> pmet_HMR_1619_REV | endoplasmic reticulum | - | SLC27A5 or SLC27A2 | -
HMR_1619_REVNo1: (reversible) (No1) | 0.00017815 prot_Q9Y2P5 [extracellular] + pmet_HMR_1619_REV [endoplasmic reticulum] -> 3alpha,7alpha,12alpha-trihydroxy-5beta-cholestanate [cytosol] | several | - | SLC27A5 | -
arm_HMR_1620: (arm) | 3alpha,7alpha,12alpha-trihydroxy-5beta-cholestanate -> pmet_HMR_1620 | cytosol | - | SLC27A5 or SLC27A2 | -
HMR_1620No1: (No1) | 0.00017815 prot_Q9Y2P5 [extracellular] + pmet_HMR_1620 [cytosol] -> 3alpha,7alpha,12alpha-trihydroxy-5beta-cholestanate [mitochondria] | several | - | SLC27A5 | -
arm_HMR_1620_REV: (reversible) (arm) | 3alpha,7alpha,12alpha-trihydroxy-5beta-cholestanate -> pmet_HMR_1620_REV | mitochondria | - | SLC27A5 or SLC27A2 | -
HMR_1620_REVNo1: (reversible) (No1) | 0.00017815 prot_Q9Y2P5 [extracellular] + pmet_HMR_1620_REV [mitochondria] -> 3alpha,7alpha,12alpha-trihydroxy-5beta-cholestanate [cytosol] | several | - | SLC27A5 | -
HMR_1620_REVNo2: (reversible) (No2) | 0.00023148 prot_O14975 [extracellular] + pmet_HMR_1620_REV [mitochondria] -> 3alpha,7alpha,12alpha-trihydroxy-5beta-cholestanate [cytosol] | several | - | SLC27A2 | -
HMR_1620No2: (No2) | 0.00023148 prot_O14975 [extracellular] + pmet_HMR_1620 [cytosol] -> 3alpha,7alpha,12alpha-trihydroxy-5beta-cholestanate [mitochondria] | several | - | SLC27A2 | -
HMR_1619_REVNo2: (reversible) (No2) | 0.00023148 prot_O14975 [extracellular] + pmet_HMR_1619_REV [endoplasmic reticulum] -> 3alpha,7alpha,12alpha-trihydroxy-5beta-cholestanate [cytosol] | several | - | SLC27A2 | -
HMR_1619No2: (No2) | 0.00023148 prot_O14975 [extracellular] + pmet_HMR_1619 [cytosol] -> 3alpha,7alpha,12alpha-trihydroxy-5beta-cholestanate [endoplasmic reticulum] | several | - | SLC27A2 | -
XOL7AH3ATP: Transport of 5Beta-Cholestane-3Alpha, 7Alpha, 26-Triol, Active Transport | 5beta-cholestane-3alpha,7alpha,26-triol [cytosol] + ATP [cytosol] + H2O [cytosol] -> ADP [cytosol] + H+ [cytosol] + Pi [cytosol] + 5beta-cholestane-3alpha,7alpha,26-triol [extracellular] | several | - | ABCB11 or ABCC3 or ABCC11 or ENSG00000276582 | -
XOL7AH3t_REV: Transport of 5Beta-Cholestane-3Alpha, 7Alpha, 26-Triol, Sodium Symport (reversible) | Na+ [extracellular] + 5beta-cholestane-3alpha,7alpha,26-triol [extracellular] -> 5beta-cholestane-3alpha,7alpha,26-triol [cytosol] + Na+ [cytosol] | several | - | SLC10A1 | -
XOL7AH3t: Transport of 5Beta-Cholestane-3Alpha, 7Alpha, 26-Triol, Sodium Symport | 5beta-cholestane-3alpha,7alpha,26-triol [cytosol] + Na+ [cytosol] -> Na+ [extracellular] + 5beta-cholestane-3alpha,7alpha,26-triol [extracellular] | several | - | SLC10A1 | -
XOL7AONEATP: Transport of 7Alpha-Hydroxycholest-4-En-3-One, Active Transport | 7alpha-hydroxycholest-4-en-3-one [cytosol] + ATP [cytosol] + H2O [cytosol] -> ADP [cytosol] + H+ [cytosol] + Pi [cytosol] + 7alpha-hydroxycholest-4-en-3-one [extracellular] | several | - | ABCB11 or ABCC3 or ABCC11 or ENSG00000276582 | -
XOL7AONEt_REV: Transport of 7Alpha-Hydroxycholest-4-En-3-One, Sodium Symport (reversible) | Na+ [extracellular] + 7alpha-hydroxycholest-4-en-3-one [extracellular] -> 7alpha-hydroxycholest-4-en-3-one [cytosol] + Na+ [cytosol] | several | - | SLC10A1 | -
XOL7AONEt: Transport of 7Alpha-Hydroxycholest-4-En-3-One, Sodium Symport | 7alpha-hydroxycholest-4-en-3-one [cytosol] + Na+ [cytosol] -> Na+ [extracellular] + 7alpha-hydroxycholest-4-en-3-one [extracellular] | several | - | SLC10A1 | -
7KILTCHOLATP: Transport of 7-Ketolithocholate, Active Transport | ATP [cytosol] + H2O [cytosol] + 7-Ketolithocholate [cytosol] -> ADP [cytosol] + H+ [cytosol] + Pi [cytosol] + 7-Ketolithocholate [extracellular] | several | - | ABCB11 or ABCC3 or ABCC11 or ENSG00000276582 | -
7KILTCHOLt_REV: Transport of 7-Ketolithocholate, Sodium Symport (reversible) | Na+ [extracellular] + 7-Ketolithocholate [extracellular] -> Na+ [cytosol] + 7-Ketolithocholate [cytosol] | several | - | SLC10A1 | -
7KILTCHOLt: Transport of 7-Ketolithocholate, Sodium Symport | Na+ [cytosol] + 7-Ketolithocholate [cytosol] -> Na+ [extracellular] + 7-Ketolithocholate [extracellular] | several | - | SLC10A1 | -
PHPYRte: Transport of Phenylpyruvate via Proton Symport | H+ [extracellular] + phenylpyruvate [extracellular] -> H+ [cytosol] + phenylpyruvate [cytosol] | several | - | SLC16A7 or SLC16A3 or SLC16A1 or ENSG00000281917 | -
PHPYRte_REV: Transport of Phenylpyruvate via Proton Symport (reversible) | H+ [cytosol] + phenylpyruvate [cytosol] -> H+ [extracellular] + phenylpyruvate [extracellular] | several | - | SLC16A7 or SLC16A3 or SLC16A1 or ENSG00000281917 | -
PHPYRtm_REV: Transport of Phenylpyruvate via Proton Symport, Mitochondrial (reversible) | H+ [cytosol] + phenylpyruvate [cytosol] -> H+ [mitochondria] + phenylpyruvate [mitochondria] | several | - | MPC1 and MPC2 | -
PHPYRtm: Transport of Phenylpyruvate via Proton Symport, Mitochondrial | H+ [mitochondria] + phenylpyruvate [mitochondria] -> H+ [cytosol] + phenylpyruvate [cytosol] | several | - | MPC1 and MPC2 | -
PCHOL2LINL_HSt1e: Transport of 2-Linoleoylglycerophosphocholine, Vescicular | 2-Linoleoylglycerophosphocholine [extracellular] -> 2-Linoleoylglycerophosphocholine [cytosol] | several | - | - | -
arm_PCHOL2LINL_HSABCt: Transport of 2-Linoleoylglycerophosphocholine (arm) | ATP + H2O + 2-Linoleoylglycerophosphocholine -> pmet_PCHOL2LINL_HSABCt | cytosol | - | ABCB4 or ATP8B1 or ATP8B2 or ABCA1 or ATP10A | -
PCHOL2LINL_HSABCtNo1: Transport of 2-Linoleoylglycerophosphocholine (No1) | 9.4162e-05 prot_P21439 [extracellular] + pmet_PCHOL2LINL_HSABCt [cytosol] -> ADP [cytosol] + H+ [cytosol] + Pi [cytosol] + 2-Linoleoylglycerophosphocholine [extracellular] | several | - | ABCB4 | -
PCHOL2LINL_HSABCtNo2: Transport of 2-Linoleoylglycerophosphocholine (No2) | 2.1786e-06 prot_O43520 [extracellular] + pmet_PCHOL2LINL_HSABCt [cytosol] -> ADP [cytosol] + H+ [cytosol] + Pi [cytosol] + 2-Linoleoylglycerophosphocholine [extracellular] | several | - | ATP8B1 | -
PCHOL2LINL_HSABCtNo3: Transport of 2-Linoleoylglycerophosphocholine (No3) | 2.1786e-06 prot_P98198 [extracellular] + pmet_PCHOL2LINL_HSABCt [cytosol] -> ADP [cytosol] + H+ [cytosol] + Pi [cytosol] + 2-Linoleoylglycerophosphocholine [extracellular] | several | - | ATP8B2 | -
PCHOL2LINL_HSABCtNo4: Transport of 2-Linoleoylglycerophosphocholine (No4) | 9.4162e-05 prot_O95477 [extracellular] + pmet_PCHOL2LINL_HSABCt [cytosol] -> ADP [cytosol] + H+ [cytosol] + Pi [cytosol] + 2-Linoleoylglycerophosphocholine [extracellular] | several | - | ABCA1 | -
PCHOL2LINL_HSABCtNo5: Transport of 2-Linoleoylglycerophosphocholine (No5) | 2.1786e-06 prot_O60312 [extracellular] + pmet_PCHOL2LINL_HSABCt [cytosol] -> ADP [cytosol] + H+ [cytosol] + Pi [cytosol] + 2-Linoleoylglycerophosphocholine [extracellular] | several | - | ATP10A | -
PCHOL2OLE_HSt1e: Transport of 2-Oleoylglycerophosphocholine, Vescicular | 2-Oleoylglycerophosphocholine [extracellular] -> 2-Oleoylglycerophosphocholine [cytosol] | several | - | - | -
arm_PCHOL2OLE_HSABCt: Transport of 2-Oleoylglycerophosphocholine (arm) | ATP + H2O + 2-Oleoylglycerophosphocholine -> pmet_PCHOL2OLE_HSABCt | cytosol | - | ABCB4 or ATP8B1 or ATP8B2 or ABCA1 or ATP10A | -
PCHOL2OLE_HSABCtNo1: Transport of 2-Oleoylglycerophosphocholine (No1) | 9.4162e-05 prot_P21439 [extracellular] + pmet_PCHOL2OLE_HSABCt [cytosol] -> ADP [cytosol] + H+ [cytosol] + Pi [cytosol] + 2-Oleoylglycerophosphocholine [extracellular] | several | - | ABCB4 | -
PCHOL2OLE_HSABCtNo2: Transport of 2-Oleoylglycerophosphocholine (No2) | 2.1786e-06 prot_O43520 [extracellular] + pmet_PCHOL2OLE_HSABCt [cytosol] -> ADP [cytosol] + H+ [cytosol] + Pi [cytosol] + 2-Oleoylglycerophosphocholine [extracellular] | several | - | ATP8B1 | -
PCHOL2OLE_HSABCtNo3: Transport of 2-Oleoylglycerophosphocholine (No3) | 2.1786e-06 prot_P98198 [extracellular] + pmet_PCHOL2OLE_HSABCt [cytosol] -> ADP [cytosol] + H+ [cytosol] + Pi [cytosol] + 2-Oleoylglycerophosphocholine [extracellular] | several | - | ATP8B2 | -
PCHOL2OLE_HSABCtNo4: Transport of 2-Oleoylglycerophosphocholine (No4) | 9.4162e-05 prot_O95477 [extracellular] + pmet_PCHOL2OLE_HSABCt [cytosol] -> ADP [cytosol] + H+ [cytosol] + Pi [cytosol] + 2-Oleoylglycerophosphocholine [extracellular] | several | - | ABCA1 | -
PCHOL2OLE_HSABCtNo5: Transport of 2-Oleoylglycerophosphocholine (No5) | 2.1786e-06 prot_O60312 [extracellular] + pmet_PCHOL2OLE_HSABCt [cytosol] -> ADP [cytosol] + H+ [cytosol] + Pi [cytosol] + 2-Oleoylglycerophosphocholine [extracellular] | several | - | ATP10A | -
PCHOL2STE_HSt1e: Transport of 2-Stearoylglycerophosphocholine, Vescicular | 2-Stearoylglycerophosphocholine [extracellular] -> 2-Stearoylglycerophosphocholine [cytosol] | several | - | - | -
arm_PCHOL2STE_HSABCt: Transport of 2-Stearoylglycerophosphocholine (arm) | ATP + H2O + 2-Stearoylglycerophosphocholine -> pmet_PCHOL2STE_HSABCt | cytosol | - | ABCB4 or ATP8B1 or ATP8B2 or ABCA1 or ATP10A | -
PCHOL2STE_HSABCtNo1: Transport of 2-Stearoylglycerophosphocholine (No1) | 9.4162e-05 prot_P21439 [extracellular] + pmet_PCHOL2STE_HSABCt [cytosol] -> ADP [cytosol] + H+ [cytosol] + Pi [cytosol] + 2-Stearoylglycerophosphocholine [extracellular] | several | - | ABCB4 | -
PCHOL2STE_HSABCtNo2: Transport of 2-Stearoylglycerophosphocholine (No2) | 2.1786e-06 prot_O43520 [extracellular] + pmet_PCHOL2STE_HSABCt [cytosol] -> ADP [cytosol] + H+ [cytosol] + Pi [cytosol] + 2-Stearoylglycerophosphocholine [extracellular] | several | - | ATP8B1 | -
PCHOL2STE_HSABCtNo3: Transport of 2-Stearoylglycerophosphocholine (No3) | 2.1786e-06 prot_P98198 [extracellular] + pmet_PCHOL2STE_HSABCt [cytosol] -> ADP [cytosol] + H+ [cytosol] + Pi [cytosol] + 2-Stearoylglycerophosphocholine [extracellular] | several | - | ATP8B2 | -
PCHOL2STE_HSABCtNo4: Transport of 2-Stearoylglycerophosphocholine (No4) | 9.4162e-05 prot_O95477 [extracellular] + pmet_PCHOL2STE_HSABCt [cytosol] -> ADP [cytosol] + H+ [cytosol] + Pi [cytosol] + 2-Stearoylglycerophosphocholine [extracellular] | several | - | ABCA1 | -
PCHOL2STE_HSABCtNo5: Transport of 2-Stearoylglycerophosphocholine (No5) | 2.1786e-06 prot_O60312 [extracellular] + pmet_PCHOL2STE_HSABCt [cytosol] -> ADP [cytosol] + H+ [cytosol] + Pi [cytosol] + 2-Stearoylglycerophosphocholine [extracellular] | several | - | ATP10A | -
PCHOLAR_HSt1e: Transport of 1-Arachidonoyl-Glycero-3-Phosphocholine, Vescicular | 1-Arachidonoyl-Glycero-3-Phosphocholine [extracellular] -> 1-Arachidonoyl-Glycero-3-Phosphocholine [cytosol] | several | - | - | -
arm_PCHOLAR_HSABCt: Transport of 1-Arachidonoyl-Glycero-3-Phosphocholine (arm) | ATP + H2O + 1-Arachidonoyl-Glycero-3-Phosphocholine -> pmet_PCHOLAR_HSABCt | cytosol | - | ABCB4 or ATP8B1 or ATP8B2 or ABCA1 or ATP10A | -
PCHOLAR_HSABCtNo1: Transport of 1-Arachidonoyl-Glycero-3-Phosphocholine (No1) | 9.4162e-05 prot_P21439 [extracellular] + pmet_PCHOLAR_HSABCt [cytosol] -> ADP [cytosol] + H+ [cytosol] + Pi [cytosol] + 1-Arachidonoyl-Glycero-3-Phosphocholine [extracellular] | several | - | ABCB4 | -
PCHOLAR_HSABCtNo2: Transport of 1-Arachidonoyl-Glycero-3-Phosphocholine (No2) | 2.1786e-06 prot_O43520 [extracellular] + pmet_PCHOLAR_HSABCt [cytosol] -> ADP [cytosol] + H+ [cytosol] + Pi [cytosol] + 1-Arachidonoyl-Glycero-3-Phosphocholine [extracellular] | several | - | ATP8B1 | -
PCHOLAR_HSABCtNo3: Transport of 1-Arachidonoyl-Glycero-3-Phosphocholine (No3) | 2.1786e-06 prot_P98198 [extracellular] + pmet_PCHOLAR_HSABCt [cytosol] -> ADP [cytosol] + H+ [cytosol] + Pi [cytosol] + 1-Arachidonoyl-Glycero-3-Phosphocholine [extracellular] | several | - | ATP8B2 | -
PCHOLAR_HSABCtNo4: Transport of 1-Arachidonoyl-Glycero-3-Phosphocholine (No4) | 9.4162e-05 prot_O95477 [extracellular] + pmet_PCHOLAR_HSABCt [cytosol] -> ADP [cytosol] + H+ [cytosol] + Pi [cytosol] + 1-Arachidonoyl-Glycero-3-Phosphocholine [extracellular] | several | - | ABCA1 | -
PCHOLAR_HSABCtNo5: Transport of 1-Arachidonoyl-Glycero-3-Phosphocholine (No5) | 2.1786e-06 prot_O60312 [extracellular] + pmet_PCHOLAR_HSABCt [cytosol] -> ADP [cytosol] + H+ [cytosol] + Pi [cytosol] + 1-Arachidonoyl-Glycero-3-Phosphocholine [extracellular] | several | - | ATP10A | -
PCHOLDOC_HSt1e: Transport of 1-Docosahexaenoylglycerophosphocholine, Vescicular | 1-Docosahexaenoylglycerophosphocholine [extracellular] -> 1-Docosahexaenoylglycerophosphocholine [cytosol] | several | - | - | -
arm_PCHOLDOC_HSABCt: Transport of 1-Docosahexaenoylglycerophosphocholine (arm) | ATP + H2O + 1-Docosahexaenoylglycerophosphocholine -> pmet_PCHOLDOC_HSABCt | cytosol | - | ABCB4 or ATP8B1 or ATP8B2 or ABCA1 or ATP10A | -
PCHOLDOC_HSABCtNo1: Transport of 1-Docosahexaenoylglycerophosphocholine (No1) | 9.4162e-05 prot_P21439 [extracellular] + pmet_PCHOLDOC_HSABCt [cytosol] -> ADP [cytosol] + H+ [cytosol] + Pi [cytosol] + 1-Docosahexaenoylglycerophosphocholine [extracellular] | several | - | ABCB4 | -
PCHOLDOC_HSABCtNo2: Transport of 1-Docosahexaenoylglycerophosphocholine (No2) | 2.1786e-06 prot_O43520 [extracellular] + pmet_PCHOLDOC_HSABCt [cytosol] -> ADP [cytosol] + H+ [cytosol] + Pi [cytosol] + 1-Docosahexaenoylglycerophosphocholine [extracellular] | several | - | ATP8B1 | -
PCHOLDOC_HSABCtNo3: Transport of 1-Docosahexaenoylglycerophosphocholine (No3) | 2.1786e-06 prot_P98198 [extracellular] + pmet_PCHOLDOC_HSABCt [cytosol] -> ADP [cytosol] + H+ [cytosol] + Pi [cytosol] + 1-Docosahexaenoylglycerophosphocholine [extracellular] | several | - | ATP8B2 | -
PCHOLDOC_HSABCtNo4: Transport of 1-Docosahexaenoylglycerophosphocholine (No4) | 9.4162e-05 prot_O95477 [extracellular] + pmet_PCHOLDOC_HSABCt [cytosol] -> ADP [cytosol] + H+ [cytosol] + Pi [cytosol] + 1-Docosahexaenoylglycerophosphocholine [extracellular] | several | - | ABCA1 | -
PCHOLDOC_HSABCtNo5: Transport of 1-Docosahexaenoylglycerophosphocholine (No5) | 2.1786e-06 prot_O60312 [extracellular] + pmet_PCHOLDOC_HSABCt [cytosol] -> ADP [cytosol] + H+ [cytosol] + Pi [cytosol] + 1-Docosahexaenoylglycerophosphocholine [extracellular] | several | - | ATP10A | -
PCHOLEIC_HSt1e: Transport of 1-Eicosadienoylglycerophosphocholine (Delta 11, 14), Vescicular | 1-Eicosadienoylglycerophosphocholine (Delta 11,14) [extracellular] -> 1-Eicosadienoylglycerophosphocholine (Delta 11,14) [cytosol] | several | - | - | -
arm_PCHOLEIC_HSABCt: Transport of 1-Eicosadienoylglycerophosphocholine (Delta 11, 14) (arm) | ATP + H2O + 1-Eicosadienoylglycerophosphocholine (Delta 11,14) -> pmet_PCHOLEIC_HSABCt | cytosol | - | ABCB4 or ATP8B1 or ATP8B2 or ABCA1 or ATP10A | -
PCHOLEIC_HSABCtNo1: Transport of 1-Eicosadienoylglycerophosphocholine (Delta 11, 14) (No1) | 9.4162e-05 prot_P21439 [extracellular] + pmet_PCHOLEIC_HSABCt [cytosol] -> ADP [cytosol] + H+ [cytosol] + Pi [cytosol] + 1-Eicosadienoylglycerophosphocholine (Delta 11,14) [extracellular] | several | - | ABCB4 | -
PCHOLEIC_HSABCtNo2: Transport of 1-Eicosadienoylglycerophosphocholine (Delta 11, 14) (No2) | 2.1786e-06 prot_O43520 [extracellular] + pmet_PCHOLEIC_HSABCt [cytosol] -> ADP [cytosol] + H+ [cytosol] + Pi [cytosol] + 1-Eicosadienoylglycerophosphocholine (Delta 11,14) [extracellular] | several | - | ATP8B1 | -
PCHOLEIC_HSABCtNo3: Transport of 1-Eicosadienoylglycerophosphocholine (Delta 11, 14) (No3) | 2.1786e-06 prot_P98198 [extracellular] + pmet_PCHOLEIC_HSABCt [cytosol] -> ADP [cytosol] + H+ [cytosol] + Pi [cytosol] + 1-Eicosadienoylglycerophosphocholine (Delta 11,14) [extracellular] | several | - | ATP8B2 | -
PCHOLEIC_HSABCtNo4: Transport of 1-Eicosadienoylglycerophosphocholine (Delta 11, 14) (No4) | 9.4162e-05 prot_O95477 [extracellular] + pmet_PCHOLEIC_HSABCt [cytosol] -> ADP [cytosol] + H+ [cytosol] + Pi [cytosol] + 1-Eicosadienoylglycerophosphocholine (Delta 11,14) [extracellular] | several | - | ABCA1 | -
PCHOLEIC_HSABCtNo5: Transport of 1-Eicosadienoylglycerophosphocholine (Delta 11, 14) (No5) | 2.1786e-06 prot_O60312 [extracellular] + pmet_PCHOLEIC_HSABCt [cytosol] -> ADP [cytosol] + H+ [cytosol] + Pi [cytosol] + 1-Eicosadienoylglycerophosphocholine (Delta 11,14) [extracellular] | several | - | ATP10A | -
PCHOLET_HSt1e: Transport of 1-Eicosatrienoylglycerophosphocholine (Delta 11, 14, 17), Vescicular | 1-Eicosatrienoylglycerophosphocholine (Delta 11, 14, 17) [extracellular] -> 1-Eicosatrienoylglycerophosphocholine (Delta 11, 14, 17) [cytosol] | several | - | - | -
arm_PCHOLET_HSABCt: Transport of 1-Eicosatrienoylglycerophosphocholine (Delta 11, 14, 17) (arm) | ATP + H2O + 1-Eicosatrienoylglycerophosphocholine (Delta 11, 14, 17) -> pmet_PCHOLET_HSABCt | cytosol | - | ABCB4 or ATP8B1 or ATP8B2 or ABCA1 or ATP10A | -
PCHOLET_HSABCtNo1: Transport of 1-Eicosatrienoylglycerophosphocholine (Delta 11, 14, 17) (No1) | 9.4162e-05 prot_P21439 [extracellular] + pmet_PCHOLET_HSABCt [cytosol] -> ADP [cytosol] + H+ [cytosol] + Pi [cytosol] + 1-Eicosatrienoylglycerophosphocholine (Delta 11, 14, 17) [extracellular] | several | - | ABCB4 | -
PCHOLET_HSABCtNo2: Transport of 1-Eicosatrienoylglycerophosphocholine (Delta 11, 14, 17) (No2) | 2.1786e-06 prot_O43520 [extracellular] + pmet_PCHOLET_HSABCt [cytosol] -> ADP [cytosol] + H+ [cytosol] + Pi [cytosol] + 1-Eicosatrienoylglycerophosphocholine (Delta 11, 14, 17) [extracellular] | several | - | ATP8B1 | -
PCHOLET_HSABCtNo3: Transport of 1-Eicosatrienoylglycerophosphocholine (Delta 11, 14, 17) (No3) | 2.1786e-06 prot_P98198 [extracellular] + pmet_PCHOLET_HSABCt [cytosol] -> ADP [cytosol] + H+ [cytosol] + Pi [cytosol] + 1-Eicosatrienoylglycerophosphocholine (Delta 11, 14, 17) [extracellular] | several | - | ATP8B2 | -
PCHOLET_HSABCtNo4: Transport of 1-Eicosatrienoylglycerophosphocholine (Delta 11, 14, 17) (No4) | 9.4162e-05 prot_O95477 [extracellular] + pmet_PCHOLET_HSABCt [cytosol] -> ADP [cytosol] + H+ [cytosol] + Pi [cytosol] + 1-Eicosatrienoylglycerophosphocholine (Delta 11, 14, 17) [extracellular] | several | - | ABCA1 | -
PCHOLET_HSABCtNo5: Transport of 1-Eicosatrienoylglycerophosphocholine (Delta 11, 14, 17) (No5) | 2.1786e-06 prot_O60312 [extracellular] + pmet_PCHOLET_HSABCt [cytosol] -> ADP [cytosol] + H+ [cytosol] + Pi [cytosol] + 1-Eicosatrienoylglycerophosphocholine (Delta 11, 14, 17) [extracellular] | several | - | ATP10A | -
PCHOLHEP_HSt1e: Transport of 1-Heptadecanoylglycerophosphocholine, Vescicular | 1-Heptadecanoylglycerophosphocholine [extracellular] -> 1-Heptadecanoylglycerophosphocholine [cytosol] | several | - | - | -
arm_PCHOLHEP_HSABCt: Transport of 1-Heptadecanoylglycerophosphocholine (arm) | ATP + H2O + 1-Heptadecanoylglycerophosphocholine -> pmet_PCHOLHEP_HSABCt | cytosol | - | ABCB4 or ATP8B1 or ATP8B2 or ABCA1 or ATP10A | -
PCHOLHEP_HSABCtNo1: Transport of 1-Heptadecanoylglycerophosphocholine (No1) | 9.4162e-05 prot_P21439 [extracellular] + pmet_PCHOLHEP_HSABCt [cytosol] -> ADP [cytosol] + H+ [cytosol] + Pi [cytosol] + 1-Heptadecanoylglycerophosphocholine [extracellular] | several | - | ABCB4 | -
PCHOLHEP_HSABCtNo2: Transport of 1-Heptadecanoylglycerophosphocholine (No2) | 2.1786e-06 prot_O43520 [extracellular] + pmet_PCHOLHEP_HSABCt [cytosol] -> ADP [cytosol] + H+ [cytosol] + Pi [cytosol] + 1-Heptadecanoylglycerophosphocholine [extracellular] | several | - | ATP8B1 | -
PCHOLHEP_HSABCtNo3: Transport of 1-Heptadecanoylglycerophosphocholine (No3) | 2.1786e-06 prot_P98198 [extracellular] + pmet_PCHOLHEP_HSABCt [cytosol] -> ADP [cytosol] + H+ [cytosol] + Pi [cytosol] + 1-Heptadecanoylglycerophosphocholine [extracellular] | several | - | ATP8B2 | -
PCHOLHEP_HSABCtNo4: Transport of 1-Heptadecanoylglycerophosphocholine (No4) | 9.4162e-05 prot_O95477 [extracellular] + pmet_PCHOLHEP_HSABCt [cytosol] -> ADP [cytosol] + H+ [cytosol] + Pi [cytosol] + 1-Heptadecanoylglycerophosphocholine [extracellular] | several | - | ABCA1 | -
PCHOLHEP_HSABCtNo5: Transport of 1-Heptadecanoylglycerophosphocholine (No5) | 2.1786e-06 prot_O60312 [extracellular] + pmet_PCHOLHEP_HSABCt [cytosol] -> ADP [cytosol] + H+ [cytosol] + Pi [cytosol] + 1-Heptadecanoylglycerophosphocholine [extracellular] | several | - | ATP10A | -
PCHOLLINL_HSt1e: Transport of 1-Linoleoylglycerophosphocholine (Delta 9, 12), Vescicular | 1-Linoleoylglycerophosphocholine (Delta 9,12) [extracellular] -> 1-Linoleoylglycerophosphocholine (Delta 9,12) [cytosol] | several | 3.6.3.44, 3.6.3.1 | - | -
arm_PCHOLLINL_HSABCt: Transport of 1-Linoleoylglycerophosphocholine (Delta 9, 12) (arm) | ATP + H2O + 1-Linoleoylglycerophosphocholine (Delta 9,12) -> pmet_PCHOLLINL_HSABCt | cytosol | - | ABCB4 or ATP8B1 or ATP8B2 or ABCA1 or ATP10A | -
PCHOLLINL_HSABCtNo1: Transport of 1-Linoleoylglycerophosphocholine (Delta 9, 12) (No1) | 9.4162e-05 prot_P21439 [extracellular] + pmet_PCHOLLINL_HSABCt [cytosol] -> ADP [cytosol] + H+ [cytosol] + Pi [cytosol] + 1-Linoleoylglycerophosphocholine (Delta 9,12) [extracellular] | several | - | ABCB4 | -
PCHOLLINL_HSABCtNo2: Transport of 1-Linoleoylglycerophosphocholine (Delta 9, 12) (No2) | 2.1786e-06 prot_O43520 [extracellular] + pmet_PCHOLLINL_HSABCt [cytosol] -> ADP [cytosol] + H+ [cytosol] + Pi [cytosol] + 1-Linoleoylglycerophosphocholine (Delta 9,12) [extracellular] | several | - | ATP8B1 | -
PCHOLLINL_HSABCtNo3: Transport of 1-Linoleoylglycerophosphocholine (Delta 9, 12) (No3) | 2.1786e-06 prot_P98198 [extracellular] + pmet_PCHOLLINL_HSABCt [cytosol] -> ADP [cytosol] + H+ [cytosol] + Pi [cytosol] + 1-Linoleoylglycerophosphocholine (Delta 9,12) [extracellular] | several | - | ATP8B2 | -
PCHOLLINL_HSABCtNo4: Transport of 1-Linoleoylglycerophosphocholine (Delta 9, 12) (No4) | 9.4162e-05 prot_O95477 [extracellular] + pmet_PCHOLLINL_HSABCt [cytosol] -> ADP [cytosol] + H+ [cytosol] + Pi [cytosol] + 1-Linoleoylglycerophosphocholine (Delta 9,12) [extracellular] | several | - | ABCA1 | -
PCHOLLINL_HSABCtNo5: Transport of 1-Linoleoylglycerophosphocholine (Delta 9, 12) (No5) | 2.1786e-06 prot_O60312 [extracellular] + pmet_PCHOLLINL_HSABCt [cytosol] -> ADP [cytosol] + H+ [cytosol] + Pi [cytosol] + 1-Linoleoylglycerophosphocholine (Delta 9,12) [extracellular] | several | - | ATP10A | -
PCHOLMYR_Hst1e: Transport of 1-Myristoylglycerophosphocholine, Vescicular | 1-Myristoylglycerophosphocholine [extracellular] -> 1-Myristoylglycerophosphocholine [cytosol] | several | - | - | -
arm_PCHOLMYR_HsABCt: Transport of 1-Myristoylglycerophosphocholine (arm) | ATP + H2O + 1-Myristoylglycerophosphocholine -> pmet_PCHOLMYR_HsABCt | cytosol | - | ABCB4 or ATP8B1 or ATP8B2 or ABCA1 or ATP10A | -
PCHOLMYR_HsABCtNo1: Transport of 1-Myristoylglycerophosphocholine (No1) | 9.4162e-05 prot_P21439 [extracellular] + pmet_PCHOLMYR_HsABCt [cytosol] -> ADP [cytosol] + H+ [cytosol] + Pi [cytosol] + 1-Myristoylglycerophosphocholine [extracellular] | several | - | ABCB4 | -
PCHOLMYR_HsABCtNo2: Transport of 1-Myristoylglycerophosphocholine (No2) | 2.1786e-06 prot_O43520 [extracellular] + pmet_PCHOLMYR_HsABCt [cytosol] -> ADP [cytosol] + H+ [cytosol] + Pi [cytosol] + 1-Myristoylglycerophosphocholine [extracellular] | several | - | ATP8B1 | -
PCHOLMYR_HsABCtNo3: Transport of 1-Myristoylglycerophosphocholine (No3) | 2.1786e-06 prot_P98198 [extracellular] + pmet_PCHOLMYR_HsABCt [cytosol] -> ADP [cytosol] + H+ [cytosol] + Pi [cytosol] + 1-Myristoylglycerophosphocholine [extracellular] | several | - | ATP8B2 | -
PCHOLMYR_HsABCtNo4: Transport of 1-Myristoylglycerophosphocholine (No4) | 9.4162e-05 prot_O95477 [extracellular] + pmet_PCHOLMYR_HsABCt [cytosol] -> ADP [cytosol] + H+ [cytosol] + Pi [cytosol] + 1-Myristoylglycerophosphocholine [extracellular] | several | - | ABCA1 | -
PCHOLMYR_HsABCtNo5: Transport of 1-Myristoylglycerophosphocholine (No5) | 2.1786e-06 prot_O60312 [extracellular] + pmet_PCHOLMYR_HsABCt [cytosol] -> ADP [cytosol] + H+ [cytosol] + Pi [cytosol] + 1-Myristoylglycerophosphocholine [extracellular] | several | - | ATP10A | -
PCHOLN15_HSt1e: Transport of 1-Pentadecanoylglycerophosphocholine, Sn1-Lpc (15:0), Vescicular | 1-Pentadecanoylglycerophosphocholine, Sn1-Lpc (15:0) [extracellular] -> 1-Pentadecanoylglycerophosphocholine, Sn1-Lpc (15:0) [cytosol] | several | - | - | -
arm_PCHOLN15_HSABCt: Transport of 1-Pentadecanoylglycerophosphocholine, Sn1-Lpc (15:0) (arm) | ATP + H2O + 1-Pentadecanoylglycerophosphocholine, Sn1-Lpc (15:0) -> pmet_PCHOLN15_HSABCt | cytosol | - | ABCB4 or ATP8B1 or ATP8B2 or ABCA1 or ATP10A | -
PCHOLN15_HSABCtNo1: Transport of 1-Pentadecanoylglycerophosphocholine, Sn1-Lpc (15:0) (No1) | 9.4162e-05 prot_P21439 [extracellular] + pmet_PCHOLN15_HSABCt [cytosol] -> ADP [cytosol] + H+ [cytosol] + Pi [cytosol] + 1-Pentadecanoylglycerophosphocholine, Sn1-Lpc (15:0) [extracellular] | several | - | ABCB4 | -
PCHOLN15_HSABCtNo2: Transport of 1-Pentadecanoylglycerophosphocholine, Sn1-Lpc (15:0) (No2) | 2.1786e-06 prot_O43520 [extracellular] + pmet_PCHOLN15_HSABCt [cytosol] -> ADP [cytosol] + H+ [cytosol] + Pi [cytosol] + 1-Pentadecanoylglycerophosphocholine, Sn1-Lpc (15:0) [extracellular] | several | - | ATP8B1 | -
PCHOLN15_HSABCtNo3: Transport of 1-Pentadecanoylglycerophosphocholine, Sn1-Lpc (15:0) (No3) | 2.1786e-06 prot_P98198 [extracellular] + pmet_PCHOLN15_HSABCt [cytosol] -> ADP [cytosol] + H+ [cytosol] + Pi [cytosol] + 1-Pentadecanoylglycerophosphocholine, Sn1-Lpc (15:0) [extracellular] | several | - | ATP8B2 | -
PCHOLN15_HSABCtNo4: Transport of 1-Pentadecanoylglycerophosphocholine, Sn1-Lpc (15:0) (No4) | 9.4162e-05 prot_O95477 [extracellular] + pmet_PCHOLN15_HSABCt [cytosol] -> ADP [cytosol] + H+ [cytosol] + Pi [cytosol] + 1-Pentadecanoylglycerophosphocholine, Sn1-Lpc (15:0) [extracellular] | several | - | ABCA1 | -
PCHOLN15_HSABCtNo5: Transport of 1-Pentadecanoylglycerophosphocholine, Sn1-Lpc (15:0) (No5) | 2.1786e-06 prot_O60312 [extracellular] + pmet_PCHOLN15_HSABCt [cytosol] -> ADP [cytosol] + H+ [cytosol] + Pi [cytosol] + 1-Pentadecanoylglycerophosphocholine, Sn1-Lpc (15:0) [extracellular] | several | - | ATP10A | -
PCHOLN183_HSt1e: Transport of 1-Octadeca-Trienoylglycerophosphocholine, Sn1-Lpc (18:3, Delta 9, 12, 15), Vescicular | 1-Octadeca-Trienoylglycerophosphocholine, Sn1-Lpc (18:3, Delta 9, 12, 15) [extracellular] -> 1-Octadeca-Trienoylglycerophosphocholine, Sn1-Lpc (18:3, Delta 9, 12, 15) [cytosol] | several | - | - | -
arm_PCHOLN183_HSABCt: Transport of 1-Octadeca-Trienoylglycerophosphocholine, Sn1-Lpc (18:3, Delta 9, 12, 15) (arm) | ATP + H2O + 1-Octadeca-Trienoylglycerophosphocholine, Sn1-Lpc (18:3, Delta 9, 12, 15) -> pmet_PCHOLN183_HSABCt | cytosol | - | ABCB4 or ATP8B1 or ATP8B2 or ABCA1 or ATP10A | -
PCHOLN183_HSABCtNo1: Transport of 1-Octadeca-Trienoylglycerophosphocholine, Sn1-Lpc (18:3, Delta 9, 12, 15) (No1) | 9.4162e-05 prot_P21439 [extracellular] + pmet_PCHOLN183_HSABCt [cytosol] -> ADP [cytosol] + H+ [cytosol] + Pi [cytosol] + 1-Octadeca-Trienoylglycerophosphocholine, Sn1-Lpc (18:3, Delta 9, 12, 15) [extracellular] | several | - | ABCB4 | -
PCHOLN183_HSABCtNo2: Transport of 1-Octadeca-Trienoylglycerophosphocholine, Sn1-Lpc (18:3, Delta 9, 12, 15) (No2) | 2.1786e-06 prot_O43520 [extracellular] + pmet_PCHOLN183_HSABCt [cytosol] -> ADP [cytosol] + H+ [cytosol] + Pi [cytosol] + 1-Octadeca-Trienoylglycerophosphocholine, Sn1-Lpc (18:3, Delta 9, 12, 15) [extracellular] | several | - | ATP8B1 | -
PCHOLN183_HSABCtNo3: Transport of 1-Octadeca-Trienoylglycerophosphocholine, Sn1-Lpc (18:3, Delta 9, 12, 15) (No3) | 2.1786e-06 prot_P98198 [extracellular] + pmet_PCHOLN183_HSABCt [cytosol] -> ADP [cytosol] + H+ [cytosol] + Pi [cytosol] + 1-Octadeca-Trienoylglycerophosphocholine, Sn1-Lpc (18:3, Delta 9, 12, 15) [extracellular] | several | - | ATP8B2 | -
PCHOLN183_HSABCtNo4: Transport of 1-Octadeca-Trienoylglycerophosphocholine, Sn1-Lpc (18:3, Delta 9, 12, 15) (No4) | 9.4162e-05 prot_O95477 [extracellular] + pmet_PCHOLN183_HSABCt [cytosol] -> ADP [cytosol] + H+ [cytosol] + Pi [cytosol] + 1-Octadeca-Trienoylglycerophosphocholine, Sn1-Lpc (18:3, Delta 9, 12, 15) [extracellular] | several | - | ABCA1 | -
PCHOLN183_HSABCtNo5: Transport of 1-Octadeca-Trienoylglycerophosphocholine, Sn1-Lpc (18:3, Delta 9, 12, 15) (No5) | 2.1786e-06 prot_O60312 [extracellular] + pmet_PCHOLN183_HSABCt [cytosol] -> ADP [cytosol] + H+ [cytosol] + Pi [cytosol] + 1-Octadeca-Trienoylglycerophosphocholine, Sn1-Lpc (18:3, Delta 9, 12, 15) [extracellular] | several | - | ATP10A | -
PCHOLN1836_HSt1e: Transport of 1-Octadeca-Trienoylglycerophosphocholine, Sn1-Lpc (18:3, Delta 6, 9, 12), Vescicular | 1-Octadeca-Trienoylglycerophosphocholine, Sn1-Lpc (18:3, Delta 6, 9, 12) [extracellular] -> 1-Octadeca-Trienoylglycerophosphocholine, Sn1-Lpc (18:3, Delta 6, 9, 12) [cytosol] | several | - | - | -
arm_PCHOLN1836_HSABCt: Transport of 1-Octadeca-Trienoylglycerophosphocholine, Sn1-Lpc (18:3, Delta 6, 9, 12) (arm) | ATP + H2O + 1-Octadeca-Trienoylglycerophosphocholine, Sn1-Lpc (18:3, Delta 6, 9, 12) -> pmet_PCHOLN1836_HSABCt | cytosol | - | ABCB4 or ATP8B1 or ATP8B2 or ABCA1 or ATP10A | -
PCHOLN1836_HSABCtNo1: Transport of 1-Octadeca-Trienoylglycerophosphocholine, Sn1-Lpc (18:3, Delta 6, 9, 12) (No1) | 9.4162e-05 prot_P21439 [extracellular] + pmet_PCHOLN1836_HSABCt [cytosol] -> ADP [cytosol] + H+ [cytosol] + Pi [cytosol] + 1-Octadeca-Trienoylglycerophosphocholine, Sn1-Lpc (18:3, Delta 6, 9, 12) [extracellular] | several | - | ABCB4 | -
PCHOLN1836_HSABCtNo2: Transport of 1-Octadeca-Trienoylglycerophosphocholine, Sn1-Lpc (18:3, Delta 6, 9, 12) (No2) | 2.1786e-06 prot_O43520 [extracellular] + pmet_PCHOLN1836_HSABCt [cytosol] -> ADP [cytosol] + H+ [cytosol] + Pi [cytosol] + 1-Octadeca-Trienoylglycerophosphocholine, Sn1-Lpc (18:3, Delta 6, 9, 12) [extracellular] | several | - | ATP8B1 | -
PCHOLN1836_HSABCtNo3: Transport of 1-Octadeca-Trienoylglycerophosphocholine, Sn1-Lpc (18:3, Delta 6, 9, 12) (No3) | 2.1786e-06 prot_P98198 [extracellular] + pmet_PCHOLN1836_HSABCt [cytosol] -> ADP [cytosol] + H+ [cytosol] + Pi [cytosol] + 1-Octadeca-Trienoylglycerophosphocholine, Sn1-Lpc (18:3, Delta 6, 9, 12) [extracellular] | several | - | ATP8B2 | -
PCHOLN1836_HSABCtNo4: Transport of 1-Octadeca-Trienoylglycerophosphocholine, Sn1-Lpc (18:3, Delta 6, 9, 12) (No4) | 9.4162e-05 prot_O95477 [extracellular] + pmet_PCHOLN1836_HSABCt [cytosol] -> ADP [cytosol] + H+ [cytosol] + Pi [cytosol] + 1-Octadeca-Trienoylglycerophosphocholine, Sn1-Lpc (18:3, Delta 6, 9, 12) [extracellular] | several | - | ABCA1 | -
PCHOLN1836_HSABCtNo5: Transport of 1-Octadeca-Trienoylglycerophosphocholine, Sn1-Lpc (18:3, Delta 6, 9, 12) (No5) | 2.1786e-06 prot_O60312 [extracellular] + pmet_PCHOLN1836_HSABCt [cytosol] -> ADP [cytosol] + H+ [cytosol] + Pi [cytosol] + 1-Octadeca-Trienoylglycerophosphocholine, Sn1-Lpc (18:3, Delta 6, 9, 12) [extracellular] | several | - | ATP10A | -
PCHOLN19_HSt1e: Transport of 1-NoNADecanoylglycerophosphocholine, Sn1-Lpc (19:0), Vescicular | 1-Nonadecanoylglycerophosphocholine, Sn1-Lpc (19:0) [extracellular] -> 1-Nonadecanoylglycerophosphocholine, Sn1-Lpc (19:0) [cytosol] | several | 3.6.3.44, 3.6.3.1 | - | -
arm_PCHOLN19_HSABCt: Transport of 1-NoNADecanoylglycerophosphocholine, Sn1-Lpc (19:0) (arm) | ATP + H2O + 1-Nonadecanoylglycerophosphocholine, Sn1-Lpc (19:0) -> pmet_PCHOLN19_HSABCt | cytosol | - | ABCB4 or ATP8B1 or ATP8B2 or ABCA1 or ATP10A | -
PCHOLN19_HSABCtNo1: Transport of 1-NoNADecanoylglycerophosphocholine, Sn1-Lpc (19:0) (No1) | 9.4162e-05 prot_P21439 [extracellular] + pmet_PCHOLN19_HSABCt [cytosol] -> ADP [cytosol] + H+ [cytosol] + Pi [cytosol] + 1-Nonadecanoylglycerophosphocholine, Sn1-Lpc (19:0) [extracellular] | several | - | ABCB4 | -
PCHOLN19_HSABCtNo2: Transport of 1-NoNADecanoylglycerophosphocholine, Sn1-Lpc (19:0) (No2) | 2.1786e-06 prot_O43520 [extracellular] + pmet_PCHOLN19_HSABCt [cytosol] -> ADP [cytosol] + H+ [cytosol] + Pi [cytosol] + 1-Nonadecanoylglycerophosphocholine, Sn1-Lpc (19:0) [extracellular] | several | - | ATP8B1 | -
PCHOLN19_HSABCtNo3: Transport of 1-NoNADecanoylglycerophosphocholine, Sn1-Lpc (19:0) (No3) | 2.1786e-06 prot_P98198 [extracellular] + pmet_PCHOLN19_HSABCt [cytosol] -> ADP [cytosol] + H+ [cytosol] + Pi [cytosol] + 1-Nonadecanoylglycerophosphocholine, Sn1-Lpc (19:0) [extracellular] | several | - | ATP8B2 | -
PCHOLN19_HSABCtNo4: Transport of 1-NoNADecanoylglycerophosphocholine, Sn1-Lpc (19:0) (No4) | 9.4162e-05 prot_O95477 [extracellular] + pmet_PCHOLN19_HSABCt [cytosol] -> ADP [cytosol] + H+ [cytosol] + Pi [cytosol] + 1-Nonadecanoylglycerophosphocholine, Sn1-Lpc (19:0) [extracellular] | several | - | ABCA1 | -
PCHOLN19_HSABCtNo5: Transport of 1-NoNADecanoylglycerophosphocholine, Sn1-Lpc (19:0) (No5) | 2.1786e-06 prot_O60312 [extracellular] + pmet_PCHOLN19_HSABCt [cytosol] -> ADP [cytosol] + H+ [cytosol] + Pi [cytosol] + 1-Nonadecanoylglycerophosphocholine, Sn1-Lpc (19:0) [extracellular] | several | - | ATP10A | -
PCHOLN201_HSt1e: Transport of 1-Eicosenoylglycerophosphocholine (Delta 11) , Sn1-Lpc (20:1), Vescicular | 1-Eicosenoylglycerophosphocholine (Delta 11) ,Sn1-Lpc (20:1) [extracellular] -> 1-Eicosenoylglycerophosphocholine (Delta 11) ,Sn1-Lpc (20:1) [cytosol] | several | 3.6.3.44, 3.6.3.1 | - | -
arm_PCHOLN201_HSABCt: Transport of 1-Eicosenoylglycerophosphocholine (Delta 11) , Sn1-Lpc (20:1) (arm) | ATP + H2O + 1-Eicosenoylglycerophosphocholine (Delta 11) ,Sn1-Lpc (20:1) -> pmet_PCHOLN201_HSABCt | cytosol | - | ABCB4 or ATP8B1 or ATP8B2 or ABCA1 or ATP10A | -
PCHOLN201_HSABCtNo1: Transport of 1-Eicosenoylglycerophosphocholine (Delta 11) , Sn1-Lpc (20:1) (No1) | 9.4162e-05 prot_P21439 [extracellular] + pmet_PCHOLN201_HSABCt [cytosol] -> ADP [cytosol] + H+ [cytosol] + Pi [cytosol] + 1-Eicosenoylglycerophosphocholine (Delta 11) ,Sn1-Lpc (20:1) [extracellular] | several | - | ABCB4 | -